KBase model GCF_000024365.1, a genome-scale metabolic model of Nakamurella multipartita DSM 44233: subsystems with one or two reactions
The model file names no subsystems; reactions are grouped by the subsystem or pathway that their identifiers have in BiGG, VMH, KEGG or MetaCyc, so a group may be only a fragment of its pathway.

Biosynthesis of siderophore group nonribosomal peptides
- H2O + Isochorismate => Pyruvate + 2,3-Dihydroxy-2,3-dihydrobenzoate in the cytosol. Isochorismate pyruvate-hydrolase (EC 3.3.2.1), encoded by NAMU_RS03300 and NAMU_RS10090 and NAMU_RS13910.

Benzoate degradation
- NADP + (S)-3-Hydroxybutyryl-CoA <=> NADPH + H+ + Acetoacetyl-CoA in the cytosol. (S)-3-Hydroxybutanoyl-CoA:NADP+ oxidoreductase (EC 1.1.1.157), encoded by NAMU_RS04360.

Cysteine Metabolism
- H2O + ATP + GTP + Sulfate <=> Phosphate + PPi + GDP + H+ + APS in the cytosol. Sulfate adenyltransferase, encoded by NAMU_RS21705 and NAMU_RS21710.
- H2S2O3 + O-Acetyl-L-serine + trdrd => Acetate + H+ + Sulfite + L-Cysteine + trdox in the cytosol. O3-acetyl-L-serine:thiosulfate 2-amino-2-carboxyethyltransferase (reducing, L-cysteine-forming) (EC 2.5.1.47, 2.5.1.49), encoded by NAMU_RS19180 and NAMU_RS08335.

(aminomethyl)phosphonate degradation
- H2O + PPi => 2 Phosphate + H+ in the cytosol. diphosphate phosphohydrolase (EC 3.6.1.1), encoded by NAMU_RS04215.

Methionine Metabolism
- L-Serine + Homocysteine <=> H2O + Cystathionine in the cytosol. L-Serine hydro-lyase (adding homocysteine) (EC 4.2.1.22), encoded by NAMU_RS21945.

Taurine and hypotaurine metabolism
- ATP + Acetate <=> ADP + Acetylphosphate in the cytosol. ATP:acetate phosphotransferase (EC 2.7.2.1, 2.7.2.15), encoded by NAMU_RS02880.
- Phosphate + Acetyl-CoA <=> CoA + Acetylphosphate in the cytosol. acetyl-CoA:phosphate acetyltransferase (EC 2.3.1.8), encoded by NAMU_RS02875.

Transport, Vacuolar
- H2O [cytosol] => H2O [extracellular space]. H2Ot5, no gene assigned.
- L-Lysine [cytosol] + H+ [extracellular space] <=> L-Lysine [extracellular space] + H+ [cytosol]. L-lysine transport out via proton antiport reversible, encoded by NAMU_RS15140.

Purine and Pyrimidine Biosynthesis
- S-Dihydroorotate + Menaquinone 8 => Orotate + Menaquinol 8 in the cytosol. dihydroorotic acid (menaquinone-8) (EC 1.3.3.1), encoded by NAMU_RS21210.

Cyanoamino acid metabolism
- L-Glutamate + L-3-Cyanoalanine <=> H2O + gamma-Glutamyl-beta-cyanoalanine in the cytosol. (5-Glutamyl)-peptide:amino-acid 5-glutamyltransferase (EC 2.3.2.2), encoded by NAMU_RS11090 and NAMU_RS24340.

glycerol degradation I
- Glycerol [cytosol] <=> Glycerol [extracellular space]. glycerol transport in/out via diffusion reversible, encoded by NAMU_RS26285.

Butirosin and neomycin biosynthesis
- NADH + FMN + 2 H+ => NAD + FMNH2 in the cytosol. FMNH2:NAD+ oxidoreductase (EC 1.5.1.-, 1.5.1.29, 1.5.1.39), encoded by NAMU_RS21585.

Teichoic acid biosynthesis
- Isopentenyldiphosphate + all-trans-Hexaprenyl diphosphate => PPi + H+ + all-trans-Heptaprenyl diphosphate in the cytosol. trans-hexaprenyltranstransferase (EC 2.5.1.-, 2.5.1.30), encoded by NAMU_RS04930.

superpathway of phospholipid biosynthesis I (bacteria)
- Glycerol-3-phosphate + strcoa => CoA + 1-octadecanoyl-sn-glycerol 3-phosphate in the cytosol. acyl-CoA:sn-glycerol-3-phosphate 1-O-acyltransferase (EC 2.3.1.15), encoded by NAMU_RS24790.

Carbon fixation in photosynthetic organisms
- Sedoheptulose 1,7-bisphosphate <=> Glycerone-phosphate + D-Erythrose4-phosphate in the cytosol. Sedoheptulose 1,7-bisphosphate D-glyceraldehyde-3-phosphate-lyase (EC 4.1.2.-, 4.1.2.13), encoded by NAMU_RS16390 and NAMU_RS16995 and NAMU_RS25515.
- D-fructose-6-phosphate + Glyceraldehyde3-phosphate <=> D-Xylulose5-phosphate + D-Erythrose4-phosphate in the cytosol. D-Fructose 6-phosphate:D-glyceraldehyde-3-phosphate glycolaldehyde transferase (EC 2.2.1.1), encoded by (NAMU_RS23705 and NAMU_RS11240) or NAMU_RS16545 or NAMU_RS16550.

Peptidoglycan Metabolism
- ATP + NH3 + Undecaprenyl-diphospho-N-acetylmuramoyl-(N-acetylglucosamine)-L-alanyl-D-glutamyl-L-lysyl-D-alanyl-D-alanine => ADP + Phosphate + H+ + Undecaprenyl-diphospho-N-acetylmuramoyl-(N-acetylglucosamine)-L-alanyl-D-glutaminyl-L-lysyl-D-alanyl-D-alanine in the cytosol. Undecaprenyl-diphospho-N-acetylmuramoyl-(N-acetylglucosamine)- (EC 6.3.1.2), encoded by NAMU_RS16125 and NAMU_RS09565.

Transport, Outer Membrane Porin
- fe3 [extracellular space] => fe3 [cytosol]. FE3t4, encoded by NAMU_RS24355 and NAMU_RS24360.
- K+ [extracellular space] <=> K+ [cytosol]. Potassium uptake (EC 1.A.1.-.-), encoded by NAMU_RS09115.

1,3-propanediol biosynthesis (engineered)
- D-Glucose [extracellular space] + H+ [extracellular space] <=> D-Glucose [cytosol] + H+ [cytosol]. D-glucose transport in via proton symport, encoded by NAMU_RS04005.

Butanoate metabolism
- NAD + BDOH <=> NADH + H+ + ACTN in the cytosol. (R,R)-Butane-2,3-diol:NAD+ oxidoreductase (EC 1.1.1.4), encoded by NAMU_RS05460.
- ATP + CoA + Acetoacetate => PPi + AMP + H+ + Acetoacetyl-CoA in the cytosol. Acetoacetate:CoA ligase (AMP-forming) (EC 6.2.1.16), encoded by (NAMU_RS10050 and NAMU_RS24150 and NAMU_RS01510) or (NAMU_RS23295 and NAMU_RS24150 and NAMU_RS22640 and NAMU_RS04575 and NAMU_RS23040 and NAMU_RS04380 and NAMU_RS19215 and NAMU_RS24200 and NAMU_RS19165 and NAMU_RS22530 and NAMU_RS19160).

Lipoic acid metabolism
- ATP + Lipoate <=> PPi + Lipoyl-AMP in the cytosol. ATP:lipoate adenylyltransferase (EC 2.7.7.63), encoded by NAMU_RS22685.

superpathway of chorismate metabolism
- H2O + GTP => Formate + H+ + 7,8-Dihydroneopterin 3'-triphosphate in the cytosol. GTP 7,8-8,9-dihydrolase (EC 3.5.4.16), encoded by NAMU_RS18010 and NAMU_RS04245.
- 1-4-Dihydroxy-2-naphthoate + Farnesylfarnesylgeraniol => CO2 + PPi + 2-Demethylmenaquinol 8 in the cytosol. 1,4-dihydroxy-2-naphthoate octaprenyltransferase (EC 2.5.1.74), no gene assigned.

choline-O-sulfate degradation
- H2O + Choline sulfate => Sulfate + H+ + Choline in the cytosol. Choline sulfate sulfohydrolase (EC 3.1.6.6), encoded by NAMU_RS26125.

Lysine degradation
- 2-Oxo-6-aminocaproate => H2O + H+ + delta1-Piperideine-2-carboxylate in the cytosol. 6-Amino-2-oxohexanoate cyclation, no gene assigned.
- NADH + H+ + Crotonyl-CoA => NAD + Butyryl-CoA in the cytosol. Butanoyl-CoA:(acceptor) 2,3-oxidoreductase (EC 1.3.1.44, 1.3.8.1), encoded by (NAMU_RS25405 and NAMU_RS04820 and NAMU_RS20905 and NAMU_RS19200) or (NAMU_RS01555 and NAMU_RS00170).

Citric Acid Cycle
- Fumarate + Menaquinol 8 <=> Succinate + Menaquinone 8 in the cytosol. fumarate reductase (EC 1.3.99.1), encoded by (NAMU_RS19925 and NAMU_RS06540) or (NAMU_RS06545 and NAMU_RS06550) or (NAMU_RS19930 and NAMU_RS06540 and NAMU_RS06535 and NAMU_RS19925).
- Fumarate + 2-Demethylmenaquinol 8 <=> Succinate + 2-Demethylmenaquinone 8 in the cytosol. fumarate reductase (EC 1.3.99.1), encoded by (NAMU_RS19925 and NAMU_RS06540) or (NAMU_RS06545 and NAMU_RS06550) or (NAMU_RS19930 and NAMU_RS06540 and NAMU_RS06535 and NAMU_RS19925).

Oxidoreduction of electron transfer metabolites
- NADH [cytosol] + 4.5 H+ [cytosol] + Ubiquinone-8 [cytosol] <=> NAD [cytosol] + 3.5 H+ [extracellular space] + Ubiquinol-8 [cytosol]. NADH dehydrogenase (ubiquinone-8 & 3.5 protons) (EC 1.6.5.3), encoded by NAMU_RS04875 and NAMU_RS04920 and NAMU_RS04905 and NAMU_RS04880 and NAMU_RS04925 and NAMU_RS04885 and NAMU_RS04915 and NAMU_RS04895 and NAMU_RS04910 and NAMU_RS04870 and NAMU_RS04890 and NAMU_RS04860.

Lipids
- NADH + H+ + (2E)-Hexadecenoyl-CoA => NAD + Palmitoyl-CoA in the cytosol. acyl-CoA dehydrogenase (hexadecanoyl-CoA), encoded by NAMU_RS25405 and NAMU_RS04820 and NAMU_RS20905 and NAMU_RS19200.

glycerol degradation V
- Phosphoenolpyruvate + Glycerone <=> Pyruvate + Glycerone-phosphate in the cytosol. Phosphoenolpyruvate:glycerone phosphotransferase (EC 2.7.1.121), encoded by NAMU_RS08285 or NAMU_RS08285 or NAMU_RS08280 or NAMU_RS08275.

Glutathione metabolism
- H2O + GSH <=> L-Glutamate + Cys-Gly in the cytosol. glutathione gamma-glutamylaminopeptidase (EC 2.3.2.2, 3.4.19.13), encoded by NAMU_RS11090 and NAMU_RS24340.
- H2O + Cys-Gly <=> Glycine + L-Cysteine in the cytosol. L-cysteinylglycine dipeptidase (EC 3.4.11.1, 3.4.11.2, 3.4.11.23), encoded by (NAMU_RS04945 and NAMU_RS10895 and NAMU_RS05730) or NAMU_RS09335 or (NAMU_RS21260 and NAMU_RS10495) or NAMU_RS09135 or NAMU_RS16965.

heterolactic fermentation
- NAD + 6-Phospho-D-gluconate <=> NADH + CO2 + D-Ribulose5-phosphate in the cytosol. rxn11040 (EC 1.1.1.343, 1.1.1.44), encoded by NAMU_RS22580 and NAMU_RS23725 and NAMU_RS00020.

ATP biosynthesis
- ADP [cytosol] + Phosphate [cytosol] + 4 H+ [extracellular space] <=> H2O [cytosol] + ATP [cytosol] + 3 H+ [cytosol]. F(1)-ATPase (EC 3.6.3.14, 7.1.2.2), encoded by NAMU_RS01890 and NAMU_RS10560 and NAMU_RS10555 and NAMU_RS10535 and NAMU_RS10565 and NAMU_RS10570 and NAMU_RS10580.

Biotin metabolism
- S-Adenosyl-L-methionine + 8-Amino-7-oxononanoate <=> 7-8-Diaminononanoate + S-Adenosyl-4-methylthio-2-oxobutanoate in the cytosol. S-Adenosyl-L-methionine:8-amino-7-oxononanoate aminotransferase (EC 2.6.1.62), encoded by NAMU_RS22670.

Carbohydrates and related molecules
- H2O + Salicin-6P => D-glucose-6-phosphate + Saligenin in the cytosol. 6-phospho-beta-glucosidase, encoded by NAMU_RS19305 and NAMU_RS04440.

adenosylcobalamin biosynthesis II (aerobic)
- S-Adenosyl-L-methionine + UroporphyrinogenIII <=> S-Adenosyl-homocysteine + H+ + Precorrin 1 in the cytosol. S-adenosyl-L-methionine:uroporphyrinogen-III C-methyltransferase (EC 2.1.1.107), encoded by NAMU_RS00795 and NAMU_RS11175 and NAMU_RS04590 and NAMU_RS07710.
- S-Adenosyl-L-methionine + Precorrin 1 <=> S-Adenosyl-homocysteine + Precorrin 2 in the cytosol. S-adenosyl-L-methionine:precorrin-1 C-methyltransferase (EC 2.1.1.107), encoded by NAMU_RS00795 and NAMU_RS11175 and NAMU_RS04590 and NAMU_RS07710.

D-Alanine metabolism
- L-Alanine <=> D-Alanine in the cytosol. alanine racemase (EC 5.1.1.1), encoded by NAMU_RS05940.
- ATP + 2 D-Alanine => ADP + Phosphate + H+ + Ala-Ala in the cytosol. D-AlanineD-Alanine ligase (ADP-forming) (EC 6.3.2.4), no gene assigned.

aerobic respiration I (cytochrome c)
- NADH + H+ + Ubiquinone-8 => NAD + Ubiquinol-8 in the cytosol. dihydronicotinamide adenine dinucleotide-coenzyme Q reductase (EC 1.6.5.2, 1.6.5.3, 1.6.5.9), encoded by NAMU_RS24600 and NAMU_RS12710 and NAMU_RS01915 and NAMU_RS11540 and NAMU_RS09195 and NAMU_RS01750.
- Succinate + Ubiquinone-8 <=> Fumarate + Ubiquinol-8 in the cytosol. fumarate reductase complex (i.e. FRD, involved in anaerobic respiration, repressed in aerobic respiration) (EC 1.3.5.1, 1.3.99.1), encoded by (NAMU_RS19925 and NAMU_RS06540) or (NAMU_RS06545 and NAMU_RS06550) or (NAMU_RS19930 and NAMU_RS06540 and NAMU_RS06535 and NAMU_RS19925).

acetoin degradation
- NAD + CoA + ACTN <=> NADH + Acetyl-CoA + H+ + Acetaldehyde in the cytosol. acetyl-CoA:acetoin O-acetyltransferase (EC 2.3.1.190), encoded by NAMU_RS05445 and NAMU_RS25975 and NAMU_RS05435 and NAMU_RS16975 and NAMU_RS16970 and NAMU_RS05440 and NAMU_RS20370.

ophiobolin F biosynthesis
- Isopentenyldiphosphate + Geranylgeranyl diphosphate => PPi + H+ + pendp in the cytosol. geranylgeranyl-diphosphate:isopentenyl-diphosphate transtransferase (EC 2.5.1.81), encoded by NAMU_RS04930.

Synthesis and degradation of ketone bodies
- NAD + (R)-3-Hydroxybutanoate <=> NADH + H+ + Acetoacetate in the cytosol. (R)-3-Hydroxybutanoate:NAD+ oxidoreductase (EC 1.1.1.30), encoded by NAMU_RS19385.
- HMG-CoA <=> Acetyl-CoA + Acetoacetate in the cytosol. (S)-3-hydroxy-3-methylglutaryl-CoA acetoacetate-lyase (acetyl-CoA-forming) (EC 4.1.3.4), encoded by NAMU_RS01730 and NAMU_RS21170.

enterobacterial common antigen biosynthesis
- UDP-N-acetylglucosamine + Undecaprenylphosphate <=> UMP + Undecaprenyl diphospho N-acetyl-glucosamine in the cytosol. UDP-N-acetyl-D-glucosamine:undecaprenyl-phosphate N-acetyl-D-glucosamine phosphotransferase (EC 2.7.8.33), encoded by NAMU_RS10525.

Quinone Biosynthesis
- Isopentenyldiphosphate + pendp => PPi + H+ + all-trans-Hexaprenyl diphosphate in the cytosol. PPTT (EC 2.5.1.-, 2.5.1.33), encoded by NAMU_RS04930.

Selenocompound metabolism
- H2O + ATP + Selenide <=> Phosphate + AMP + 2 H+ + Selenophosphate in the cytosol. ATP:selenide, water phosphotransferase (EC 2.7.9.3), encoded by NAMU_RS26175.

L-methionine salvage from L-homocysteine
- Homocysteine + S-Methyl-L-methionine <=> 2 L-Methionine + H+ in the cytosol. S-methylmethionine homocysteine transmethylase (EC 2.1.1.10), encoded by NAMU_RS22660.

pyruvate fermentation to hexanol (engineered)
- NADH + H+ + (2E)-Hexenoyl-CoA => NAD + Hexanoyl-CoA in the cytosol. trans-2-hexenoyl-CoA  reductase (NAD+) (EC 1.3.1.44), encoded by NAMU_RS25405 and NAMU_RS04820 and NAMU_RS20905 and NAMU_RS19200.

long-chain fatty acid activation
- ATP + CoA + ocdca => PPi + AMP + H+ + strcoa in the cytosol. acyl-coenzyme A ligase (EC 6.2.1.3), encoded by NAMU_RS23295 and NAMU_RS24150 and NAMU_RS22640 and NAMU_RS04575 and NAMU_RS23040 and NAMU_RS04380 and NAMU_RS19215 and NAMU_RS24200 and NAMU_RS19165 and NAMU_RS22530 and NAMU_RS19160.
- ATP + CoA + Myristic acid => PPi + AMP + H+ + Myristoyl-CoA in the cytosol. acyl-coenzyme A ligase (EC 6.2.1.3), encoded by NAMU_RS23295 and NAMU_RS24150 and NAMU_RS22640 and NAMU_RS04575 and NAMU_RS23040 and NAMU_RS04380 and NAMU_RS19215 and NAMU_RS24200 and NAMU_RS19165 and NAMU_RS22530 and NAMU_RS19160.

Methionine and cysteine metabolism
- Succinate + H+ + Cystathionine <=> L-Cysteine + O-Succinyl-L-homoserine in the cytosol. O-Succinyl-L-homoserine succinate-lyase (adding cysteine) (EC 2.5.1.48), encoded by NAMU_RS21935 and NAMU_RS19595.

L-valine degradation I
- FADH2 + Methacrylyl-CoA => FAD + H+ + Isobutyryl-CoA in the cytosol. isobutyryl-CoA dehydrogenase (EC 1.3.8.-), encoded by NAMU_RS26075.

Valine, leucine, and isoleucine metabolism
- NAD + 3-Hydroxyisobutyrate <=> NADH + H+ + 3-Oxo-2-methylpropanoate in the cytosol. 3-Hydroxy-2-methylpropanoate:NAD+ oxidoreductase (EC 1.1.1.31), encoded by NAMU_RS17570 and NAMU_RS04360.
- NAD + 2-Isopropylmalate => NADH + CO2 + 4MOP in the cytosol. 3-isopropylmalate dehydrogenase, no gene assigned.

Central Metabolism
- CO2 + H+ + Succinyl-CoA + Reducedferredoxin <=> CoA + 2-Oxoglutarate + Oxidizedferredoxin in the cytosol. 2-oxoglutarate synthase (rev) (EC 1.2.7.3), encoded by NAMU_RS26665.

Carbon fixation pathways in prokaryotes
- Fumarate + FADH2 => FAD + Succinate + H+ in the cytosol. Succinate:(acceptor) oxidoreductase (EC 1.3.99.1), encoded by NAMU_RS06550 or NAMU_RS06545 or (NAMU_RS19930 and NAMU_RS06540 and NAMU_RS06535 and NAMU_RS19925).

Channel-type facilitator
- H+ [extracellular space] + K+ [cytosol] <=> H+ [cytosol] + K+ [extracellular space]. potassium transport out via proton antiport (EC 2.A.37.-.-), encoded by NAMU_RS18590 and NAMU_RS18585.

trehalose biosynthesis I
- UDP-glucose + D-glucose-6-phosphate <=> UDP + Trehalose 6-phosphate in the cytosol. UDPglucose:D-glucose-6-phosphate 1-alpha-D-glucosyltransferase (EC 2.4.1.15), encoded by NAMU_RS18265.

Inositol Metabolism
- H2O + DKDI => H+ + DKH in the cytosol. rxn03931 (EC 3.7.1.-), encoded by NAMU_RS22465.

Nucleotide Metabolism
- AMP + Triphosphate <=> ADP + PPi in the cytosol. adenylate kinase (Inorganic triphosphate), encoded by NAMU_RS05725.

arsenic detoxification (mammals)
- Arsenite [cytosol] <=> Arsenite [extracellular space]. arsenite transporter via uniport, encoded by NAMU_RS11015.

Aminobenzoate degradation
- H2O + 4-Nitrophenyl phosphate => Phosphate + PNP in the cytosol. 4-Nitrophenyl phosphate phosphohydrolase (EC 3.1.3.1, 3.1.3.2, 3.1.3.41), encoded by NAMU_RS07830.

superpathway of histidine, purine, and pyrimidine biosynthesis
- S-Dihydroorotate + Ubiquinone-8 => Orotate + Ubiquinol-8 in the cytosol. (S)-dihydroorotate:quinone oxidoreductase (EC 1.3.3.1, 1.3.5.2), encoded by NAMU_RS21210.

Respiration
- NADP + H+ + Reducedferredoxin <=> NADPH + Oxidizedferredoxin in the cytosol. Ferredoxin:NADP+ oxidoreductase (EC 1.18.1.2), encoded by NAMU_RS01640 and NAMU_RS06730.

sedoheptulose bisphosphate bypass
- ATP + Sedoheptulose7-phosphate <=> ADP + H+ + Sedoheptulose 1,7-bisphosphate in the cytosol. ATP:Sedoheptulose 7-phosphate 1-phosphotransferase (EC 2.7.1.11), encoded by NAMU_RS00615.

pyruvate fermentation to ethanol II
- Pyruvate + H+ <=> CO2 + Acetaldehyde in the cytosol. pyruvate carboxy-lyase (acetaldehyde-forming) (EC 4.1.1.1), encoded by NAMU_RS23755.

pentose phosphate pathway (oxidative branch) I
- NADP + D-glucose-6-phosphate <=> NADPH + H+ + 6-phospho-D-glucono-1-5-lactone in the cytosol. D-glucose-6-phosphate:NADP+ 1-oxidoreductase (EC 1.1.1.363, 1.1.1.49), encoded by NAMU_RS11230 and NAMU_RS03605.

Fatty acid activation
- ATP + CoA + octadecenoate => PPi + AMP + Octadecenoyl-CoA in the cytosol. fatty-acid--CoA ligase (octadecenoate), encoded by NAMU_RS23295 and NAMU_RS24150 and NAMU_RS22640 and NAMU_RS04575 and NAMU_RS23040 and NAMU_RS04380 and NAMU_RS19215 and NAMU_RS24200 and NAMU_RS19165 and NAMU_RS22530 and NAMU_RS19160.

Lipid A-core biosynthesis (E. coli K-12)
- 3 H+ + kdo2-lipid a + ADP-L-glycero-D-manno-heptose => ADP + heptosyl-kdo2-lipidA in the cytosol. heptosyltransferase I (LPS core synthesis) (EC 2.4.-.-), no gene assigned.
- ADP-L-glycero-D-manno-heptose + heptosyl-kdo2-lipidA => ADP + heptosyl-heptosyl-kdo2-lipidA in the cytosol. heptosyltransferase II (LPS core synthesis) (EC 2.-.-.-), no gene assigned.

Threonine and Lysine Metabolism
- NADPH + NH3 + 2 H+ + tetrahydrodipicolinate => NADP + meso-2,6-Diaminopimelate in the cytosol. diaminopimelate dehydrogenase, no gene assigned.

L-lysine biosynthesis I
- Pyruvate + L-Aspartate4-semialdehyde => 2 H2O + H+ + Dihydrodipicolinate in the cytosol. L-Aspartate-4-semialdehyde hydro-lyase (adding pyruvate and cyclizing) (EC 4.2.1.52), no gene assigned.

Fatty acid synthesis
- 15 NADPH + Acetyl-CoA + 22 H+ + 8 Malonyl-CoA => 7 H2O + 15 NADP + 9 CoA + 8 CO2 + octadecenoate in the cytosol. b-ketoacyl synthetase (n-C18:1), no gene assigned.

superpathway of (Kdo)2-lipid A biosynthesis
- D-Ribulose5-phosphate => D-Arabinose5-phosphate in the cytosol. D-arabinose-5-phosphate aldose-ketose-isomerase (EC 5.3.1.13), no gene assigned.